Biotin metabolism in Campylobacter jejuni subsp jejuni 1997 1
Subsystem of AGORA2 Campylobacter jejuni subsp jejuni 1997 1, a genome-scale metabolic model of Campylobacter jejuni subsp jejuni 1997 1, version 2.01. It holds 15 reactions and 6 genes.

1. 8-amino-7-oxononanoate synthase, EC 2.3.1.47
   L-alanine + H+ + Pimeloyl-CoA ⇌ 8-Amino-7-oxononanoate + CO2 + CoA  (cytosol)
   MetaNetX MNXR733

2. adenosylmethionine-8-amino-7-oxononanoate transaminase, EC 2.6.1.62
   8-Amino-7-oxononanoate + S-Adenosyl-L-methionine ⇌ S-Adenosyl-4-methylthio-2-oxobutanoate + 7,8-Diaminononanoate  (cytosol)
   Genes: 889221.3.536.peg
   MetaNetX MNXR700

3. dethiobiotin synthase, EC 6.3.3.3
   ATP + CO2 + 7,8-Diaminononanoate → ADP + Dethiobiotin + 3 H+ + phosphate  (cytosol)
   Genes: 889221.3.537.peg
   MetaNetX MNXR1455

4. Biotin synthase, EC 2.8.1.6
   S-Adenosyl-L-methionine + Dethiobiotin + Sulfur → Biotin + 5-Deoxyadenosine + H+ + L-methionine  (cytosol)
   Genes: 889221.3.696.peg
   MetaNetX MNXR81823

5. biotin-carboxyl-carrier-protein:carbon-dioxide ligase (ADP-forming)
   Holocarboxylase (biotin covalent bound to Lys residue of apoC) + ATP + Bicarbonate → ADP + Carboxybiotin-carboxyl-carrier protein + H+ + phosphate  (cytosol)
   Genes: CJE16_RS08180 and CJE16_RS08175 and unknown genes

6. Malonyl-CoA methyltransferase BioC, EC 2.1.1.197
   S-Adenosyl-L-methionine + Malonyl-CoA → S-Adenosyl-L-homocysteine + Malonyl-CoA methyl ester  (cytosol)

7. Malonyl-CoA condensation catalyzed by FabH
   H+ + Malonyl-[acyl-carrier protein] + Malonyl-CoA methyl ester → 3-ketoglutaryl-ACP methyl ester + CO2 + CoA  (cytosol)

8. 3-ketoacyl-ACP-reductase (FabG)
   3-ketoglutaryl-ACP methyl ester + H+ + NADPH → 3-hydroxyglutaryl-ACP methyl ester + NADP+  (cytosol)

9. 3-hydroxyacyl-ACP-dehydratase (FabZ)
   3-hydroxyglutaryl-ACP methyl ester → Enoylglutaryl-ACP methyl ester + H2O  (cytosol)

10. Enoyl-ACP-reductase (FabI)
   Enoylglutaryl-ACP methyl ester + H+ + NADPH → Glutaryl-ACP methyl ester + NADP+  (cytosol)

11. Glutaryl-ACP condensation catalyzed by FabB or FabF
   Glutaryl-ACP methyl ester + H+ + Malonyl-[acyl-carrier protein] → 3-ketopimeloyl-ACP methyl ester + acyl carrier protein + CO2  (cytosol)

12. 3-ketoacyl-ACP-reductase (FabG)
   3-ketopimeloyl-ACP methyl ester + H+ + NADPH → 3-hydroxypimeloyl-ACP methyl ester + NADP+  (cytosol)

13. 3-hydroxyacyl-ACP-dehydratase (FabZ)
   3-hydroxypimeloyl-ACP methyl ester → Enoylpimeloyl-ACP methyl ester + H2O  (cytosol)

14. Enoyl-ACP-reductase (FabI)
   Enoylpimeloyl-ACP methyl ester + H+ + NADPH → NADP+ + Pimeloyl-ACP methyl ester  (cytosol)

15. Cleavage of ester from pimeloyl-ACP methyl ester (BioH), EC 3.1.1.85
   H2O + Pimeloyl-ACP methyl ester → H+ + methanol + Pimeloyl-ACP  (cytosol)
   Genes: 889221.3.534_7.peg